Recon3D_copy (cdanielmachado/fluxbound): TETRAHYDROBIOPTERIN METABOLISM
Organism: Homo sapiens
11 reactions and 10 genes.
The model file names no subsystems; reactions are grouped by the subsystem or pathway that their identifiers have in BiGG, VMH, KEGG or MetaCyc, so a group may be only a fragment of its pathway.

1. 4A-Hydroxytetrahydrobiopterin Dehydratase (RE1709C)
   Tetrahydrobiopterin-4a-carbinolamine <=> O2'-4a-cyclic-tetrahydrobiopterin + H2O  (cytosol)
   MetaNetX MNXR103536

2. RE2660 (RE2660C)
   O2'-4a-cyclic-tetrahydrobiopterin <=> 7,8-Dihydrobiopterin  (cytosol)
   MetaNetX MNXR143339

3. 4A-Hydroxytetrahydrobiopterin Dehydratase (RE0830C)
   Tetrahydrobiopterin-4a-carbinolamine <=> 7,8-Dihydrobiopterin + H2O  (cytosol)
   MetaNetX MNXR143331

4. 4A-Hydroxytetrahydrobiopterin Dehydratase (RE1709N)
   Tetrahydrobiopterin-4a-carbinolamine <=> O2'-4a-cyclic-tetrahydrobiopterin + H2O  (nucleus)
   Genes: PCBD1 or PCBD2
   MetaNetX MNXR103536

5. 4A-Hydroxytetrahydrobiopterin Dehydratase (RE2660N)
   O2'-4a-cyclic-tetrahydrobiopterin <=> 7,8-Dihydrobiopterin  (nucleus)
   Genes: PCBD1 or PCBD2
   MetaNetX MNXR143339

6. 4A-Hydroxytetrahydrobiopterin Dehydratase (RE0830N)
   Tetrahydrobiopterin-4a-carbinolamine <=> 7,8-Dihydrobiopterin + H2O  (nucleus)
   Genes: PCBD1 or PCBD2
   MetaNetX MNXR143331

7. 6-Lactoyl-5,6,7,8-tetrahydropterin:NADP+ 2-oxidoreductase Folate biosynthesis EC:1.1.1.220 (r0673), EC 1.1.1.153
   6-Pyruvoyl-5,6,7,8-tetrahydropterin + H+ + NADPH => 6-Lactoyl-5,6,7,8-tetrahydropterin + NADP+  (cytosol)
   Genes: SPR
   Rhea 11773, 11774; KEGG R04285; MetaNetX MNXR138943

8. Tetrahydrobiopterin:NADP+ oxidoreductase Folate biosynthesis EC:1.1.1.153 (r0402)
   6-Lactoyl-5,6,7,8-tetrahydropterin + H+ + NADPH => NADP+ + Tetrahydrobiopterin  (cytosol)
   Genes: SPR
   Rhea 42500, 42503; KEGG R01813; MetaNetX MNXR138942

9. L-Tryptophan, Tetrahydrobiopterin:Oxygen Oxidoreductase (5-Hydroxylating) (r0403)
   O2 + Tetrahydrobiopterin + L-Tryptophan => 5-Hydroxy-L-tryptophan + 6,7-Dihydrobiopterin + H2O  (cytosol)
   Genes: TPH1 or TPH2

10. NADPH:6,7-dihydropteridine oxidoreductase Folate biosynthesis EC:1.5.1.34 (r0398)
   6,7-Dihydrobiopterin + H+ + NADPH => NADP+ + Tetrahydrobiopterin  (cytosol)
   Genes: QDPR
   MetaNetX MNXR138941

11. 2-Amino-4-Hydroxy-6- (Erythro-1, 2, 3-Trihydroxypropyl) Dihydropteridine Triphosphate Phosphohydrolase (Alkaline Optimum) (HMR_4816)
   2-Amino-4-hydroxy-6-(erythro-1,2,3-trihydroxypropyl)dihydropteridine triphosphate + 3 H2O => Dihydroneopterin + 2 H+ + 3 Phosphate  (cytosol)
   Genes: ALPL or ALPP or ALPG or ALPI

Genes: SPR, TPH1, TPH2, PCBD1, PCBD2, QDPR, ALPL, ALPP, ALPG, ALPI